A KEGG organism pathway
Organism: Devosia sp. I507 (Prokaryotes > Bacteria > Alphaproteobacteria > Devosia)
Genes are placed on KEGG's reference pathway by orthology. The organism may not use every step.

## Reaction sequence 1 (genes listed for only part of it)
1) Sulfur-carrier protein => Adenylyl-[sulfur-carrier protein]. Reaction R07459. No gene is listed for this step.
2) Adenylyl-[sulfur-carrier protein] => Thiocarboxy-[sulfur-carrier protein]. Reaction R07461. No gene is listed for this step.
3) New starting compound: Glycine => Iminoglycine. Glycine + Oxygen <=> Iminoglycine + Hydrogen peroxide (R07463, EC 1.4.3.19). Catalysed by glycine oxidase: C4375_11580.
4) 1-Deoxy-D-xylulose 5-phosphate + Iminoglycine + Thiocarboxy-[sulfur-carrier protein] => 2-[(2R,5Z)-2-Carboxy-4-methylthiazol-5(2H)-ylidene]ethyl phosphate. 1-Deoxy-D-xylulose 5-phosphate + Iminoglycine + Thiocarboxy-[sulfur-carrier protein] <=> 2-[(2R,5Z)-2-Carboxy-4-methylthiazol-5(2H)-ylidene]ethyl phosphate + Sulfur-carrier protein + 2 H2O (R10247, EC 2.8.1.10). Catalysed by thiazole synthase: C4375_11570.
5) 2-[(2R,5Z)-2-Carboxy-4-methylthiazol-5(2H)-ylidene]ethyl phosphate => 2-(2-Carboxy-4-methylthiazol-5-yl)ethyl phosphate. Reaction R09977. No gene is listed for this step.
6) New starting compound: Aminoimidazole ribotide => 4-Amino-2-methyl-5-(phosphooxymethyl)pyrimidine. Aminoimidazole ribotide + S-Adenosyl-L-methionine <=> 4-Amino-2-methyl-5-(phosphooxymethyl)pyrimidine + 5'-Deoxyadenosine + L-Methionine + Formate + CO (R03472, EC 4.1.99.17). Catalysed by phosphomethylpyrimidine synthase: C4375_11585.
7) 4-Amino-2-methyl-5-(phosphooxymethyl)pyrimidine => 4-Amino-5-hydroxymethyl-2-methylpyrimidine diphosphate. ATP + 4-Amino-2-methyl-5-(phosphooxymethyl)pyrimidine <=> ADP + 4-Amino-5-hydroxymethyl-2-methylpyrimidine diphosphate (R04509, EC 2.7.4.7). Catalysed by hydroxymethylpyrimidine/phosphomethylpyrimidine kinase: thiD (C4375_11555).
8) 4-Amino-5-hydroxymethyl-2-methylpyrimidine diphosphate + 2-(2-Carboxy-4-methylthiazol-5-yl)ethyl phosphate => Thiamin monophosphate. 4-Amino-5-hydroxymethyl-2-methylpyrimidine diphosphate + 2-(2-Carboxy-4-methylthiazol-5-yl)ethyl phosphate <=> Thiamin monophosphate + Diphosphate + CO2 (R10712, EC 2.5.1.3). Catalysed by thiamine-phosphate pyrophosphorylase: C4375_11285, C4375_11565.
9) Thiamin monophosphate => Thiamin diphosphate. Reaction R00617. No gene is listed for this step.

## Reaction sequence 2 (genes listed for only part of it)
1) 5-(2-Hydroxyethyl)-4-methylthiazole => 4-Methyl-5-(2-phosphooxyethyl)thiazole. Reaction R04448. No gene is listed for this step.
2) New starting compound: 4-Amino-5-hydroxymethyl-2-methylpyrimidine => 4-Amino-2-methyl-5-(phosphooxymethyl)pyrimidine. ATP + 4-Amino-5-hydroxymethyl-2-methylpyrimidine <=> ADP + 4-Amino-2-methyl-5-(phosphooxymethyl)pyrimidine (R03471, EC 2.7.1.49). Catalysed by hydroxymethylpyrimidine/phosphomethylpyrimidine kinase: thiD.
3) 4-Amino-2-methyl-5-(phosphooxymethyl)pyrimidine => 4-Amino-5-hydroxymethyl-2-methylpyrimidine diphosphate. Reaction R04509 (thiD), as in step 7 of reaction sequence 1.
4) 4-Amino-5-hydroxymethyl-2-methylpyrimidine diphosphate + 4-Methyl-5-(2-phosphooxyethyl)thiazole => Thiamin monophosphate. 4-Amino-5-hydroxymethyl-2-methylpyrimidine diphosphate + 4-Methyl-5-(2-phosphooxyethyl)thiazole <=> Diphosphate + Thiamin monophosphate (R03223, EC 2.5.1.3). Catalysed by thiamine-phosphate pyrophosphorylase: C4375_11285, C4375_11565.

## Further reactions
* Thiamine => Thiamin diphosphate. ATP + Thiamine <=> AMP + Thiamin diphosphate (R00619, EC 2.7.6.2). Catalysed by thiamine pyrophosphokinase: C4375_10845.
* Thiamin diphosphate => Thiamin triphosphate. Thiamin diphosphate + ADP <=> Thiamin triphosphate + AMP (R11319, EC 2.7.4.3). Catalysed by adenylate kinase: C4375_16805.
* D-Glyceraldehyde 3-phosphate + Pyruvate => 1-Deoxy-D-xylulose 5-phosphate. Pyruvate + D-Glyceraldehyde 3-phosphate <=> 1-Deoxy-D-xylulose 5-phosphate + CO2 (R05636, EC 2.2.1.7). Catalysed by 1-deoxy-D-xylulose-5-phosphate synthase: C4375_10240.
* [Enzyme]-cysteine + L-Cysteine => [Enzyme]-S-sulfanylcysteine. [Enzyme]-cysteine + L-Cysteine <=> [Enzyme]-S-sulfanylcysteine + L-Alanine (R07460, EC 2.8.1.7). Catalysed by cysteine desulfurase: C4375_18365.

The pathway described above: Thiamine metabolism - Devosia sp. I507
KEGG pathway dei00730
Class: Metabolism > Metabolism of cofactors and vitamins
